Path2Models BMID000000140296: Aminobenzoate degradation
Organism: Paludibacter propionicigenes (strain DSM 17365 / JCM 13257 / WB4)
1 reaction.
The model assigns no subsystems; reactions are grouped by the KEGG pathway of their KEGG reaction, so a group may be only a fragment of its pathway. Arrows are two-way because the pipeline did not curate directions.

1. (S)-3-Hydroxybutanoyl-CoA hydro-lyase, EC 4.2.1.-, 4.2.1.116, 4.2.1.17, 4.2.1.55
   H2O + crotonoyl-CoA(4-) <=> (S)-3-hydroxybutanoyl-CoA(4-)  (intracellular)